1262761.0 (lanl/friendlyNets): glycine biosynthesis II
Organism: Butyrivibrio sp. CAG:318
3 reactions.
The model file names no subsystems; reactions are grouped by the subsystem or pathway that their identifiers have in BiGG, VMH, KEGG or MetaCyc, so a group may be only a fragment of its pathway.

- DIHYDROLIPOYL-GCVH + NAD → PROTEIN-LIPOYLLYSINE + NADH + H+ in the cytosol. RXN-8629 (EC 1.8.1.4), no gene assigned.
- Glycine + H+ + PROTEIN-LIPOYLLYSINE → CO2 + AMINOMETHYLDIHYDROLIPOYL-GCVH in the cytosol. glycine:H-protein-lipoyllysine oxidoreductase (decarboxylating, acceptor-amino-methylating) (EC 1.4.4.2), no gene assigned.
- AMINOMETHYLDIHYDROLIPOYL-GCVH + Tetrahydrofolate → NH3 + 5-10-Methylenetetrahydrofolate + DIHYDROLIPOYL-GCVH in the cytosol. [protein]-8-S-aminomethyldihydrolipoyllysine:tetrahydrofolate aminomethyltransferase (ammonia-forming) (EC 2.1.2.10), no gene assigned.